Glutamate metabolism in an organism or community that the file does not name
Subsystem of SRR9222464.asm1 (Gibbons-Lab/2021_microbiome_course_data), a genome-scale metabolic model of an organism or community that the file does not name. It holds 8 reactions and 11 genes.
The model file names no subsystems; reactions are grouped by the subsystem or pathway that their identifiers have in BiGG, VMH, KEGG or MetaCyc, so a group may be only a fragment of its pathway.

1. Glutaminase, EC 1.4.1.13, 1.4.7.1, 3.5.1.2, 3.5.1.38, 4.3.3.6, 6.3.4.2, 6.3.5.2, 6.3.5.4, 6.3.5.5
   L-Glutamine + H2O => L-Glutamate + Ammonium  (periplasm)
   Genes: k141_199_53

2. UDP N acetylglucosamine diphosphorylase, EC 2.7.7.23
   N-Acetyl-D-glucosamine 1-phosphate + H+ + UTP <=> Diphosphate + UDP-N-acetyl-D-galactosamine  (cytosol)
   Genes: k141_168_73

3. Glutamine synthetase, EC 6.3.1.2
   ATP + L-Glutamate + Ammonium => ADP + L-Glutamine + H+ + Phosphate  (cytosol)
   Genes: k141_131_242

4. Glutaminase, EC 1.4.1.13, 1.4.7.1, 3.5.1.2, 3.5.1.38, 4.3.3.6, 6.3.4.2, 6.3.5.2, 6.3.5.4, 6.3.5.5
   L-Glutamine + H2O => L-Glutamate + Ammonium  (cytosol)
   Genes: k141_122_17 or k141_189_6 or k141_189_7 or k141_30_23

5. Glutamate dehydrogenase  NAD, EC 1.4.1.2, 1.4.1.3, 1.4.1.4
   L-Glutamate + H2O + NAD+ <=> 2-Oxoglutarate + H+ + NADH + Ammonium  (cytosol)
   Genes: k141_12_91

6. Glutamate dehydrogenase (NADP), EC 1.4.1.13, 1.4.1.3, 1.4.1.4
   L-Glutamate + H2O + NADP+ <=> 2-Oxoglutarate + H+ + NADPH + Ammonium  (cytosol)
   Genes: k141_12_91 or (k141_12_89 and k141_30_23)

7. Glutamate synthase  NADH2, EC 1.4.1.14
   2-Oxoglutarate + L-Glutamine + H+ + NADH => 2 L-Glutamate + NAD+  (cytosol)
   Genes: k141_12_89 or k141_30_23 or (k141_12_88 and k141_12_89)

8. Glutamate synthase (NADPH), EC 1.4.1.13
   2-Oxoglutarate + L-Glutamine + H+ + NADPH => 2 L-Glutamate + NADP+  (cytosol)
   Genes: k141_12_89 or k141_168_5 or k141_30_23 or (k141_12_88 and k141_12_89) or (k141_12_89 and k141_30_23)